Path2Models BMID000000141068: Fatty acid degradation
Organism: Bacillus cereus (strain ZK / E33L)
32 reactions and 38 genes.
The model assigns no subsystems; reactions are grouped by the KEGG pathway of their KEGG reaction, so a group may be only a fragment of its pathway. Arrows are two-way because the pipeline did not curate directions.

1. Butanoyl-CoA:oxygen 2-oxidoreductase (MNXR54960_i), EC 1.3.3.6, 1.3.8.1, 1.3.8.7, 1.3.99.-, 1.3.99.2, 1.3.99.3
   H(+) + crotonoyl-CoA(4-) + FADH2 <-> H(+) + butanoyl-CoA + FAD  (intracellular)
   Genes: BCZK5042 or BCZK2285 or BCZK2818 or BCZK4732 or BCZK5041

2. butanoyl-CoA:acetyl-CoA C-butanoyltransferase (MNXR343_i), EC 2.3.1.155, 2.3.1.16, 2.3.1.9
   CoA + 3-oxohexanoyl-CoA <-> acetyl-CoA(4-) + butanoyl-CoA  (intracellular)
   Genes: BCZK3329 or BCZK3780 or BCZK5044 or BCZK4733

3. Hexanoyl-CoA:acetyl-CoA C-acyltransferase (MNXR344_i), EC 2.3.1.155, 2.3.1.16, 2.3.1.9
   CoA + 3-oxooctanoyl-CoA <-> acetyl-CoA(4-) + hexanoyl-CoA  (intracellular)
   Genes: BCZK4733

4. Octanoyl-CoA:acetyl-CoA C-acyltransferase (MNXR345_i), EC 2.3.1.155, 2.3.1.16, 2.3.1.9
   CoA + 3-oxodecanoyl-CoA <-> acetyl-CoA(4-) + octanoyl-CoA(4-)  (intracellular)
   Genes: BCZK4733

5. Decanoyl-CoA:acetyl-CoA C-acyltransferase (MNXR346_i), EC 2.3.1.155, 2.3.1.16, 2.3.1.9
   CoA + 3-oxolauroyl-CoA <-> acetyl-CoA(4-) + decanoyl-CoA  (intracellular)
   Genes: BCZK4733

6. Lauroyl-CoA:acetyl-CoA C-acyltransferase (MNXR347_i), EC 2.3.1.155, 2.3.1.16, 2.3.1.9
   CoA + 3-oxotetradecanoyl-CoA <-> acetyl-CoA(4-) + lauroyl-CoA(4-)  (intracellular)
   Genes: BCZK4733

7. myristoyl-CoA:acetylCoA C-myristoyltransferase (MNXR348_i), EC 2.3.1.155, 2.3.1.16, 2.3.1.9
   CoA + 3-oxopalmitoyl-CoA(4-) <-> acetyl-CoA(4-) + myristoyl-CoA(4-)  (intracellular)
   Genes: BCZK4733

8. Acetyl-CoA:acetyl-CoA C-acetyltransferase (MNXR341_i), EC 2.3.1.16, 2.3.1.9
   CoA + acetoacetyl-CoA(4-) <-> 2 acetyl-CoA(4-)  (intracellular)
   Genes: BCZK3329 or BCZK3780 or BCZK5044

9. Tetradecanoyl-CoA:(acceptor) 2,3-oxidoreductase (MNXR54965_i), EC 1.3.3.6, 1.3.8.7, 1.3.8.8, 1.3.8.9, 1.3.99.-, 1.3.99.13, 1.3.99.3
   H(+) + myristoyl-CoA(4-) + FAD <-> H(+) + FADH2 + trans-tetradec-2-enoyl-CoA  (intracellular)
   Genes: BCZK2285 or BCZK2818 or BCZK4732 or BCZK5041

10. (S)-3-Hydroxytetradecanoyl-CoA hydro-lyase (MNXR1870_i), EC 4.2.1.17, 4.2.1.74
   H2O + trans-tetradec-2-enoyl-CoA <-> (S)-3-hydroxytetradecanoyl-CoA  (intracellular)
   Genes: BCZK4271

11. (S)-3-Hydroxytetradecanoyl-CoA:NAD+ oxidoreductase (MNXR2905_i), EC 1.1.1.211, 1.1.1.35
   H(+) + NADH(2-) + 3-oxotetradecanoyl-CoA <-> (S)-3-hydroxytetradecanoyl-CoA + NAD(+)  (intracellular)
   Genes: BCZK4734

12. (S)-3-Hydroxybutanoyl-CoA:NAD+ oxidoreductase (MNXR2899_i), EC 1.1.1.157, 1.1.1.211, 1.1.1.35
   H(+) + NADH(2-) + acetoacetyl-CoA(4-) <-> (S)-3-hydroxybutanoyl-CoA(4-) + NAD(+)  (intracellular)
   Genes: BCZK4734 or BCZK5043 or pE33L466_0384

13. (S)-3-Hydroxybutanoyl-CoA hydro-lyase (MNXR1863_i), EC 4.2.1.-, 4.2.1.116, 4.2.1.17, 4.2.1.55
   H2O + crotonoyl-CoA(4-) <-> (S)-3-hydroxybutanoyl-CoA(4-)  (intracellular)
   Genes: BCZK4271 or BCZK1205

14. (S)-hydroxyhexanoyl-CoA:NAD+ oxidoreductase (MNXR2901_i), EC 1.1.1.211, 1.1.1.35
   H(+) + NADH(2-) + 3-oxohexanoyl-CoA <-> (S)-3-hydroxyhexanoyl-CoA + NAD(+)  (intracellular)
   Genes: BCZK4734

15. (S)-Hydroxyhexanoyl-CoA hydro-lyase (MNXR1866_i), EC 4.2.1.-, 4.2.1.17, 4.2.1.74
   H2O + trans-hex-2-enoyl-CoA <-> (S)-3-hydroxyhexanoyl-CoA  (intracellular)
   Genes: BCZK4271

16. (S)-hydroxyoctanoyl-CoA:NAD+ oxidoreductase (MNXR2902_i), EC 1.1.1.211, 1.1.1.35
   H(+) + NADH(2-) + 3-oxooctanoyl-CoA <-> (S)-3-hydroxyoctanoyl-CoA + NAD(+)  (intracellular)
   Genes: BCZK4734

17. (S)-Hydroxyoctanoyl-CoA hydro-lyase (MNXR1867_i), EC 4.2.1.17, 4.2.1.74
   H2O + trans-oct-2-enoyl-CoA <-> (S)-3-hydroxyoctanoyl-CoA  (intracellular)
   Genes: BCZK4271

18. (S)-hydroxydecanoyl-CoA:NAD+ oxidoreductase (MNXR2903_i), EC 1.1.1.211, 1.1.1.35
   H(+) + NADH(2-) + 3-oxodecanoyl-CoA <-> (S)-3-hydroxydecanoyl-CoA + NAD(+)  (intracellular)
   Genes: BCZK4734

19. (S)-Hydroxydecanoyl-CoA hydro-lyase (MNXR1868_i), EC 4.2.1.17, 4.2.1.74
   H2O + trans-dec-2-enoyl-CoA <-> (S)-3-hydroxydecanoyl-CoA  (intracellular)
   Genes: BCZK4271

20. (S)-3-hydroxydodecanoyl-CoA:NAD+ oxidoreductase (MNXR2904_i), EC 1.1.1.211, 1.1.1.35
   H(+) + NADH(2-) + 3-oxolauroyl-CoA <-> (S)-3-hydroxylauroyl-CoA + NAD(+)  (intracellular)
   Genes: BCZK4734

21. (S)-3-Hydroxydodecanoyl-CoA hydro-lyase (MNXR1869_i), EC 4.2.1.17, 4.2.1.74
   H2O + trans-dodec-2-enoyl-CoA(4-) <-> (S)-3-hydroxylauroyl-CoA  (intracellular)
   Genes: BCZK4271

22. primary_alcohol:NAD+ oxidoreductase (MNXR5765_i), EC 1.1.1.1, 1.1.1.71
   H(+) + NADH(2-) + aldehyde <-> NAD(+) + a primary alcohol  (intracellular)
   Genes: BCZK0168 or BCZK0681 or BCZK2005 or BCZK2048 or BCZK2331 or BCZK2838 or BCZK3221 or BCZK4115 or MetaCyc_GHG7_192_MONOMER or MetaCyc_GHG7_767_MONOMER or MetaCyc_GHG7_2078_MONOMER or MetaCyc_GHG7_2121_MONOMER or MetaCyc_GHG7_2401_MONOMER or MetaCyc_GHG7_2460_MONOMER or MetaCyc_GHG7_2906_MONOMER or MetaCyc_GHG7_3288_MONOMER or MetaCyc_GHG7_4176_MONOMER

23. Aldehyde:NAD+ oxidoreductase (MNXR5569_i), EC 1.2.1.3, 1.2.1.5
   H2O + aldehyde + NAD(+) <-> 2 H(+) + NADH(2-) + fatty acid anion  (intracellular)
   Genes: BCZK2556 or BCZK3263 or MetaCyc_GHG7_3330_MONOMER

24. Fatty acid,reduced-flaboprotein:oxygen oxidoreductase (RH-hydroxylating or -epoxidizing) (MNXR59605_i), EC 1.14.14.1
   2-hydroxy fatty acid + H2O + an oxidized flavoprotein <-> a reduced flavoprotein + dioxygen + fatty acid anion  (intracellular)
   Genes: BCZK2921

25. (S)-3-Hydroxyhexadecanoyl-CoA:NAD+ oxidoreductase (MNXR2906_i), EC 1.1.1.211, 1.1.1.35
   H(+) + NADH(2-) + 3-oxopalmitoyl-CoA(4-) <-> NAD(+) + (S)-3-hydroxypalmitoyl-CoA  (intracellular)
   Genes: BCZK4734

26. (S)-3-Hydroxyhexadecanoyl-CoA hydro-lyase (MNXR1871_i), EC 4.2.1.17, 4.2.1.74
   H2O + (E)-hexadec-2-enoyl-CoA <-> (S)-3-hydroxypalmitoyl-CoA  (intracellular)
   Genes: BCZK4271

27. Lauroyl-CoA:(acceptor) 2,3-oxidoreductase (MNXR54964_i), EC 1.3.3.6, 1.3.8.7, 1.3.8.8, 1.3.99.-, 1.3.99.13, 1.3.99.3
   H(+) + lauroyl-CoA(4-) + FAD <-> H(+) + FADH2 + trans-dodec-2-enoyl-CoA(4-)  (intracellular)
   Genes: BCZK2285 or BCZK2818 or BCZK4732 or BCZK5041

28. Decanoyl-CoA:(acceptor) 2,3-oxidoreductase (MNXR54963_i), EC 1.3.3.6, 1.3.8.7, 1.3.8.8, 1.3.99.-, 1.3.99.13, 1.3.99.3
   H(+) + FADH2 + trans-dec-2-enoyl-CoA <-> H(+) + decanoyl-CoA + FAD  (intracellular)
   Genes: BCZK2285 or BCZK2818 or BCZK4732 or BCZK5041

29. Octanoyl-CoA:oxygen 2-oxidoreductase (MNXR54962_i), EC 1.3.3.6, 1.3.8.7, 1.3.8.8, 1.3.99.-, 1.3.99.13, 1.3.99.3
   H(+) + octanoyl-CoA(4-) + FAD <-> H(+) + FADH2 + trans-oct-2-enoyl-CoA  (intracellular)
   Genes: BCZK2285 or BCZK2818 or BCZK4732 or BCZK5041

30. Hexanoyl-CoA:(acceptor) 2,3-oxidoreductase (MNXR54961_i), EC 1.3.3.6, 1.3.8.1, 1.3.8.7, 1.3.8.8, 1.3.99.-, 1.3.99.13, 1.3.99.2, 1.3.99.3
   H(+) + FADH2 + trans-hex-2-enoyl-CoA <-> H(+) + hexanoyl-CoA + FAD  (intracellular)
   Genes: BCZK5042 or BCZK2285 or BCZK2818 or BCZK4732 or BCZK5041

31. Palmitoyl-CoA:oxygen 2-oxidoreductase (MNXR54966_i), EC 1.3.3.6, 1.3.8.7, 1.3.8.8, 1.3.8.9, 1.3.99.-, 1.3.99.13, 1.3.99.3
   H(+) + palmitoyl-CoA + FAD <-> H(+) + FADH2 + (E)-hexadec-2-enoyl-CoA  (intracellular)
   Genes: BCZK2285 or BCZK2818 or BCZK4732 or BCZK5041

32. Palmitate:CoA ligase (AMP-forming) (MNXR2003_i), EC 6.2.1.12, 6.2.1.3
   diphosphate(3-) + AMP + palmitoyl-CoA <-> palmitate + CoA + ATP  (intracellular)
   Genes: BCZK1006 or BCZK4273 or MetaCyc_GHG7_3195_MONOMER